AGORA2 Staphylococcus aureus M0104: Starch and sucrose metabolism
Organism: Staphylococcus aureus M0104
5 reactions and 3 genes.

1. beta-fructofuranosidase, EC 3.2.1.26
   H2O + Sucrose 6-phosphate → D-Fructose + D-Glucose 6-phosphate  (cytosol)

2. Alpha-Glucosidase, EC 3.2.1.20
   H2O + Maltose → 2 D-glucose  (cytosol)
   Genes: B952_RS15330

3. maltose-6-phosphate hydrolase, EC 3.2.1.122
   H2O + Maltose 6-phosphate → D-Glucose 6-phosphate + D-glucose  (cytosol)

4. maltose O-acetyltransferase, EC 2.3.1.79
   Acetyl-CoA + Maltose ⇌ Acetyl-maltose + CoA  (cytosol)
   Genes: B952_RS06810

5. trehalose-6-phosphate hydrolase, EC 3.2.1.93
   H2O + alpha,alpha-Trehalose 6-phosphate → D-Glucose 6-phosphate + D-glucose  (cytosol)
   Genes: B952_RS09715